A KEGG organism pathway
Organism: Butyricimonas faecalis (Prokaryotes > Bacteria > Bacteroidota > Butyricimonas) (part 5 of 5)
The steps and any description are KEGG's general ones. This genome's genes are matched to them by orthology.

Further reactions:
- UMP <=> Uridine. UTP + Uridine <=> UDP + UMP (R00967). Catalysed by uridine kinase: D8S85_19130.
- UMP <=> Uridine. GTP + Uridine <=> GDP + UMP (R00968, EC 2.7.1.48). Catalysed by uridine kinase: D8S85_19130.
- UMP <=> Uridine. ITP + Uridine <=> IDP + UMP (R00970). Catalysed by uridine kinase: D8S85_19130.
- UMP <=> Uridine. dGTP + Uridine <=> dGDP + UMP (R01880). Catalysed by uridine kinase: D8S85_19130.
- UMP <=> Uridine. dTTP + Uridine <=> dTDP + UMP (R02097). Catalysed by uridine kinase: D8S85_19130.
- UMP <=> Uridine. dCTP + Uridine <=> dCDP + UMP (R02327). Catalysed by uridine kinase: D8S85_19130.
- UMP <=> Uridine. dUTP + Uridine <=> dUDP + UMP (R02332). Catalysed by uridine kinase: D8S85_19130.
- Thiamin diphosphate <=> Thiamin monophosphate. Thiamin diphosphate + H2O <=> Thiamin monophosphate + Orthophosphate (R00615, EC 3.6.1.-). Catalysed by ribosome biogenesis GTPase / thiamine phosphate phosphatase: rsgA.
- Thiamin diphosphate <=> Thiamin triphosphate. Thiamin diphosphate + ADP <=> Thiamin triphosphate + AMP (R11319, EC 2.7.4.3). Catalysed by adenylate kinase: D8S85_02700.
- Inositol 1-phosphate <=> myo-Inositol. Inositol 1-phosphate + H2O <=> myo-Inositol + Orthophosphate (R01185, EC 3.1.3.25). Catalysed by myo-inositol-1(or 4)-monophosphatase: D8S85_07015.
- 2-Polyprenyl-6-methoxy-1,4-benzoquinone <=> 2-Polyprenyl-3-methyl-6-methoxy-1,4-benzoquinone. 2-Polyprenyl-6-methoxy-1,4-benzoquinone + S-Adenosyl-L-methionine <=> 2-Polyprenyl-3-methyl-6-methoxy-1,4-benzoquinone + S-Adenosyl-L-homocysteine (R08774). Catalysed by demethylmenaquinone methyltransferase / 2-methoxy-6-polyprenyl-1,4-benzoquinol methylase: ubiE.
- Links Ubiquinol and Ubiquinone. 2 Ubiquinol + Oxygen + 4 H+ <=> 2 Ubiquinone + 2 H2O + 4 H+ (R11325, EC 7.1.1.7). Catalysed by cytochrome bd ubiquinol oxidase subunit I: D8S85_17815; cytochrome bd ubiquinol oxidase subunit II: D8S85_17810.
- L-Aspartate 4-semialdehyde <=> L-Homocysteine. Hydrogen sulfide + L-Aspartate 4-semialdehyde + 2 Reduced ferredoxin + 2 H+ <=> L-Homocysteine + H2O + 2 Oxidized ferredoxin (R12505, EC 2.8.1.16). Catalysed by L-aspartate semialdehyde sulfurtransferase: D8S85_03050; L-aspartate semialdehyde sulfurtransferase ferredoxin: D8S85_03055.
- meso-2,6-Diaminoheptanedioate <=> UDP-N-acetylmuramoyl-L-alanyl-gamma-D-glutamyl-meso-2,6-diaminopimelate. ATP + UDP-N-acetylmuramoyl-L-alanyl-D-glutamate + meso-2,6-Diaminoheptanedioate <=> ADP + Orthophosphate + UDP-N-acetylmuramoyl-L-alanyl-gamma-D-glutamyl-meso-2,6-diaminopimelate (R02788, EC 6.3.2.13). Catalysed by UDP-N-acetylmuramoyl-L-alanyl-D-glutamate--2,6-diaminopimelate ligase: D8S85_05275.
- UDP-N-acetylmuramoyl-L-alanyl-gamma-D-glutamyl-meso-2,6-diaminopimelate <=> UDP-N-acetylmuramoyl-L-alanyl-D-glutamyl-6-carboxy-L-lysyl-D-alanyl-D-alanine. ATP + UDP-N-acetylmuramoyl-L-alanyl-gamma-D-glutamyl-meso-2,6-diaminopimelate + D-Alanyl-D-alanine <=> ADP + Orthophosphate + UDP-N-acetylmuramoyl-L-alanyl-D-glutamyl-6-carboxy-L-lysyl-D-alanyl-D-alanine (R04617, EC 6.3.2.10). Catalysed by Alr-MurF fusion protein: D8S85_08835; UDP-N-acetylmuramoyl-tripeptide--D-alanyl-D-alanine ligase: murF (D8S85_09325).
- UDP-N-acetylmuramoyl-L-alanyl-D-glutamyl-6-carboxy-L-lysyl-D-alanyl-D-alanine <=> Undecaprenyl-diphospho-N-acetylmuramoyl-L-alanyl-D-glutamyl-meso-2,6-diaminopimeloyl-D-alanyl-D-alanine. UDP-N-acetylmuramoyl-L-alanyl-D-glutamyl-6-carboxy-L-lysyl-D-alanyl-D-alanine + di-trans,poly-cis-Undecaprenyl phosphate <=> UMP + Undecaprenyl-diphospho-N-acetylmuramoyl-L-alanyl-D-glutamyl-meso-2,6-diaminopimeloyl-D-alanyl-D-alanine (R05630, EC 2.7.8.13). Catalysed by phospho-N-acetylmuramoyl-pentapeptide-transferase: D8S85_05270.
- Undecaprenyl-diphospho-N-acetylmuramoyl-L-alanyl-D-glutamyl-meso-2,6-diaminopimeloyl-D-alanyl-D-alanine <=> Undecaprenyl-diphospho-N-acetylmuramoyl-(N-acetylglucosamine)-L-alanyl-D-glutamyl-meso-2,6-diaminopimeloyl-D-alanyl-D-alanine. Undecaprenyl-diphospho-N-acetylmuramoyl-L-alanyl-D-glutamyl-meso-2,6-diaminopimeloyl-D-alanyl-D-alanine + UDP-N-acetyl-alpha-D-glucosamine <=> Undecaprenyl-diphospho-N-acetylmuramoyl-(N-acetylglucosamine)-L-alanyl-D-glutamyl-meso-2,6-diaminopimeloyl-D-alanyl-D-alanine + UDP (R05032, EC 2.4.1.227). Catalysed by UDP-N-acetylglucosamine--N-acetylmuramyl-(pentapeptide) pyrophosphoryl-undecaprenol N-acetylglucosamine transferase: murG (D8S85_05255).
- Cellobiose <=> D-Glucose. Cellobiose + H2O <=> 2 D-Glucose (R00306, EC 3.2.1.21). Catalysed by beta-glucosidase: D8S85_09470.
- Cellodextrin <=> Cellobiose. Cellodextrin + (n-2) H2O <=> (n-2) D-Glucose + Cellobiose (R02887, EC 3.2.1.21). Catalysed by beta-glucosidase: D8S85_09470.
- beta-D-Glucoside <=> D-Glucose. beta-D-Glucoside + H2O <=> D-Glucose + ROH (R03527, EC 3.2.1.21). Catalysed by beta-glucosidase: D8S85_09470.
- D-Glucuronolactone <=> D-Glucarate. D-Glucuronolactone + NAD+ + 2 H2O <=> D-Glucarate + NADH + H+ (R02957, EC 1.2.1.3). Catalysed by aldehyde dehydrogenase (NAD+): D8S85_09550.
- Indole-3-acetaldehyde <=> Indole-3-acetate. Indole-3-acetaldehyde + NAD+ + H2O <=> Indole-3-acetate + NADH + H+ (R02678, EC 1.2.1.3). Catalysed by aldehyde dehydrogenase (NAD+): D8S85_09550.
- 3-Hydroxyanthranilate <=> Cinnavalininate. 2 3-Hydroxyanthranilate + 4 Oxygen <=> Cinnavalininate + 2 Superoxide + 2 Hydrogen peroxide + 2 H+ (R02670, EC 1.11.1.6). Catalysed by catalase: D8S85_09525.
- Nicotinate D-ribonucleotide <=> Nicotinate. Nicotinate D-ribonucleotide + Diphosphate + ADP + Orthophosphate <=> Nicotinate + 5-Phospho-alpha-D-ribose 1-diphosphate + ATP + H2O + H+ (R01724, EC 6.3.4.21). Catalysed by nicotinate phosphoribosyltransferase: pncB (D8S85_06575).
- Nicotinate <=> Nicotinamide. Nicotinamide + H2O <=> Nicotinate + Ammonia (R01268, EC 3.5.1.19). Catalysed by nicotinamidase/pyrazinamidase: D8S85_06580.
- Nicotinate D-ribonucleoside <=> Nicotinate. Nicotinate D-ribonucleoside + Orthophosphate <=> Nicotinate + alpha-D-Ribose 1-phosphate + H+ (R02295, EC 2.4.2.1). Catalysed by purine-nucleoside phosphorylase: D8S85_17890.
- NAD+ <=> NADP+. ATP + NAD+ <=> ADP + NADP+ (R00104, EC 2.7.1.23). Catalysed by NAD+ kinase: D8S85_08135.
- NAD+ <=> Nicotinamide. NAD+ + Histone N6-acetyl-L-lysine + H2O <=> Nicotinamide + Histone-L-lysine + O-Acetyl-ADP-ribose + H+ (R10633, EC 2.3.1.286). Catalysed by NAD-dependent protein deacetylase/lipoamidase: D8S85_00680.
- NAD+ <=> Nicotinamide. NAD+ + Protein N6-acetyl-L-lysine + H2O <=> Nicotinamide + Protein lysine + O-Acetyl-ADP-ribose + H+ (R10634, EC 2.3.1.286). Catalysed by NAD-dependent protein deacetylase/lipoamidase: D8S85_00680.
- dGDP <=> dGTP. dGTP + Pyruvate <=> dGDP + Phosphoenolpyruvate (R01858, EC 2.7.1.40). Catalysed by pyruvate kinase: pyk.
- dGDP <=> dGMP. ATP + dGMP <=> ADP + dGDP (R02090, EC 2.7.4.8). Catalysed by guanylate kinase: D8S85_14130.
- dCDP <=> dCMP. ATP + dCMP <=> ADP + dCDP (R01665, EC 2.7.4.25). Catalysed by CMP/dCMP kinase: D8S85_20890.
- L-Alanine <=> Pyruvate. L-Alanine + NAD+ + H2O <=> Pyruvate + Ammonia + NADH + H+ (R00396, EC 1.4.1.1). Catalysed by alanine dehydrogenase: D8S85_01330.
- L-Alanine <=> D-Alanine (R00401, EC 5.1.1.1). Catalysed by Alr-MurF fusion protein: D8S85_08835.
- L-Citrulline <=> L-Arginine. L-Arginine + H2O <=> L-Citrulline + Ammonia (R00552, EC 3.5.3.6). Catalysed by arginine deiminase: D8S85_20440.
- Indole <=> L-Tryptophan. L-Tryptophan + H2O <=> Indole + Pyruvate + Ammonia (R00673, EC 4.1.99.1). Catalysed by tryptophanase: D8S85_05690.
- Indole <=> L-Tryptophan. L-Serine + Indole <=> L-Tryptophan + H2O (R00674, EC 4.2.1.20). Catalysed by tryptophan synthase beta chain: D8S85_18475.
- Pyridoxamine phosphate <=> Pyridoxamine. ATP + Pyridoxamine <=> ADP + Pyridoxamine phosphate (R02493, EC 2.7.1.35). Catalysed by pyridoxine kinase: D8S85_18115.
- dTTP <=> dTMP. dTTP + H2O <=> dTMP + Diphosphate (R11323, EC 3.6.1.-). Catalysed by nucleoside triphosphate pyrophosphatase: maf.
- 7,8-Diaminononanoate <=> 8-Amino-7-(carboxyamino)nonanoate. 7,8-Diaminononanoate + CO2 <=> 8-Amino-7-(carboxyamino)nonanoate (R12933, EC 6.3.3.3). Catalysed by dethiobiotin synthetase: bioD.
- Biotin <=> Biotinyl-5'-AMP. ATP + Biotin <=> Diphosphate + Biotinyl-5'-AMP (R01074, EC 6.3.4.15). Catalysed by BirA family transcriptional regulator, biotin operon repressor / biotin---[acetyl-CoA-carboxylase] ligase: D8S85_07850.
- Biotinyl-5'-AMP <=> Holo-[carboxylase]. Biotinyl-5'-AMP + Apo-[carboxylase] <=> AMP + Holo-[carboxylase] (R05145, EC 6.3.4.15). Catalysed by BirA family transcriptional regulator, biotin operon repressor / biotin---[acetyl-CoA-carboxylase] ligase: D8S85_07850.
- Starch <=> Dextrin. Starch <=> Dextrin + Maltose (R02112, EC 3.2.1.1). Catalysed by alpha-amylase: D8S85_00735.
- Maltodextrin <=> Maltose. Maltodextrin + H2O <=> Maltose (R11262, EC 3.2.1.1). Catalysed by alpha-amylase: D8S85_00735.
- S-Adenosyl-L-homocysteine <=> S-Inosyl-L-homocysteine. S-Adenosyl-L-homocysteine + H2O <=> S-Inosyl-L-homocysteine + Ammonia (R00193, EC 3.5.4.28). Catalysed by 5-methylthioadenosine/S-adenosylhomocysteine deaminase: D8S85_13985.
- Tetrahydrobiopterin <=> 7,8-Dihydrobiopterin. Tetrahydrobiopterin + NADP+ <=> 7,8-Dihydrobiopterin + NADPH + H+ (R11765, EC 1.5.1.3). Catalysed by dihydrofolate reductase: D8S85_08750.
- Naringenin <=> Naringenin 7-O-beta-D-glucoside. Naringenin 7-O-beta-D-glucoside + H2O <=> Naringenin + beta-D-Glucose (R13081, EC 3.2.1.21). Catalysed by beta-glucosidase: D8S85_09470.
- (S)-4-Hydroxymandelonitrile <=> Dhurrin. Dhurrin + H2O <=> (S)-4-Hydroxymandelonitrile + beta-D-Glucose (R10035, EC 3.2.1.21). Catalysed by beta-glucosidase: D8S85_09470.
- 3-Dehydrosphinganine <=> Oxidized ceramide. 3-Dehydrosphinganine + Acyl-CoA <=> Oxidized ceramide + CoA (R13552, EC 2.3.1.-). Catalysed by bacterial ceramide synthase: D8S85_18985.
- (GalNAc)2 (GlcA)1 (S)2 <=> DWA-2. G12336 + H2O <=> DWA-2 + N-Acetylgalactosamine 4-sulfate (R07825, EC 3.2.1.35). Catalysed by hyaluronoglucosaminidase: D8S85_06900.
- Propanoate <=> Propanoyl-CoA. ATP + Propanoate + CoA <=> ADP + Orthophosphate + Propanoyl-CoA (R00920, EC 6.2.1.13). Catalysed by acetate---CoA ligase (ADP-forming): D8S85_14555.
- Propanoate <=> Propanoyl phosphate. ATP + Propanoate <=> ADP + Propanoyl phosphate (R01353, EC 2.7.2.1). Catalysed by acetate kinase: D8S85_03405.
- D-Tagatose 6-phosphate <=> D-Tagatose 1,6-bisphosphate. D-Tagatose 6-phosphate + ATP <=> D-Tagatose 1,6-bisphosphate + ADP (R03236, EC 2.7.1.11). Catalysed by 6-phosphofructokinase 1: pfkA; ATP-dependent phosphofructokinase / diphosphate-dependent phosphofructokinase: D8S85_18485.
- D-Tagatose 6-phosphate <=> D-Tagatose 1,6-bisphosphate. CTP + D-Tagatose 6-phosphate <=> CDP + D-Tagatose 1,6-bisphosphate (R03237, EC 2.7.1.11). Catalysed by 6-phosphofructokinase 1: pfkA.
- D-Tagatose 6-phosphate <=> D-Tagatose 1,6-bisphosphate. UTP + D-Tagatose 6-phosphate <=> UDP + D-Tagatose 1,6-bisphosphate (R03238, EC 2.7.1.11). Catalysed by 6-phosphofructokinase 1: pfkA.
- D-Tagatose 6-phosphate <=> D-Tagatose 1,6-bisphosphate. ITP + D-Tagatose 6-phosphate <=> IDP + D-Tagatose 1,6-bisphosphate (R03239, EC 2.7.1.11). Catalysed by 6-phosphofructokinase 1: pfkA.
- myo-Inositol 4-phosphate <=> myo-Inositol. myo-Inositol 4-phosphate + H2O <=> myo-Inositol + Orthophosphate (R01186, EC 3.1.3.25). Catalysed by myo-inositol-1(or 4)-monophosphatase: D8S85_07015.
- 4-Aminobutyraldehyde <=> 4-Aminobutanoate. 4-Aminobutyraldehyde + NADP+ + H2O <=> 4-Aminobutanoate + NADPH + H+ (R01986, EC 1.2.1.3). Catalysed by aldehyde dehydrogenase (NAD+): D8S85_09550.
- 4-Aminobutyraldehyde <=> 4-Aminobutanoate. 4-Aminobutyraldehyde + NAD+ + H2O <=> 4-Aminobutanoate + NADH + H+ (R02549, EC 1.2.1.3). Catalysed by aldehyde dehydrogenase (NAD+): D8S85_09550.
- Putrescine <=> N-Acetylputrescine. Acetyl-CoA + Putrescine <=> CoA + N-Acetylputrescine (R01154, EC 2.3.1.57). Catalysed by diamine N-acetyltransferase: D8S85_07380.
- N1-(3-Aminopropyl)agmatine <=> Spermidine. N1-(3-Aminopropyl)agmatine + H2O <=> Spermidine + Urea (R10347, EC 3.5.3.24). Catalysed by N1-aminopropylagmatine ureohydrolase: speB (D8S85_13980).
- L-Glutamate 5-semialdehyde <=> L-Glutamate. L-Glutamate 5-semialdehyde + NAD+ + H2O <=> L-Glutamate + NADH + H+ (R00245, EC 1.2.1.88). Catalysed by 1-pyrroline-5-carboxylate dehydrogenase: pruA.
- 3'-Phosphoadenylyl sulfate <=> Adenylyl sulfate. 3'-Phosphoadenylyl sulfate + H2O <=> Adenylyl sulfate + Orthophosphate (R00508, EC 3.1.3.7). Catalysed by bifunctional oligoribonuclease and PAP phosphatase NrnA: D8S85_02500.
- Lactose <=> alpha-D-Glucose + D-Galactose. Lactose + H2O <=> alpha-D-Glucose + D-Galactose (R01678, EC 3.2.1.23). Catalysed by beta-galactosidase: D8S85_12935.
- sn-Glycerol 3-phosphate <=> Glycerone phosphate. sn-Glycerol 3-phosphate + NAD+ <=> Glycerone phosphate + NADH + H+ (R00842, EC 1.1.1.94). Catalysed by glycerol-3-phosphate dehydrogenase (NAD(P)+): D8S85_18975.
- sn-Glycerol 3-phosphate <=> Glycerone phosphate. sn-Glycerol 3-phosphate + NADP+ <=> Glycerone phosphate + NADPH + H+ (R00844, EC 1.1.1.94). Catalysed by glycerol-3-phosphate dehydrogenase (NAD(P)+): D8S85_18975.
- sn-Glycerol 3-phosphate <=> Glycerone phosphate. sn-Glycerol 3-phosphate + FAD <=> Glycerone phosphate + FADH2 (R00848, EC 1.1.5.3). Catalysed by glycerol-3-phosphate dehydrogenase: D8S85_10440, D8S85_18650; glycerol-3-phosphate dehydrogenase subunit B: glpB (D8S85_18655); glycerol-3-phosphate dehydrogenase subunit C: glpC (D8S85_18660).
- Globotriaosylceramide <=> Globoside. H2O + Globoside <=> N-Acetyl-D-galactosamine + Globotriaosylceramide (R05963, EC 3.2.1.52). Catalysed by hexosaminidase: D8S85_01205.
- GM3 <=> GM2. GM2 + H2O <=> GM3 + N-Acetyl-D-galactosamine (R06004, EC 3.2.1.52). Catalysed by hexosaminidase: D8S85_01205.
- Cardiolipin <=> Phosphatidylglycerol. 2 Phosphatidylglycerol <=> Cardiolipin + Glycerol (R07390, EC 2.7.8.-). Catalysed by cardiolipin synthase A/B: cls (D8S85_08830).
- D-Glucose 6-phosphate <=> D-Glucose. ATP + D-Glucose <=> ADP + D-Glucose 6-phosphate (R00299, EC 2.7.1.2). Catalysed by glucokinase: D8S85_06890, D8S85_08655.
- D-Glucose 6-phosphate <=> D-Fructose 6-phosphate (R00771, EC 5.3.1.9). Catalysed by glucose-6-phosphate isomerase: D8S85_01380.
- Lactosylceramide <=> Glucosylceramide. Lactosylceramide + H2O <=> Glucosylceramide + D-Galactose (R03355, EC 3.2.1.23). Catalysed by beta-galactosidase: D8S85_12935.
- Lactosylceramide sulfate <=> Gangliotriaosylceramide-II3 sulfate. Gangliotriaosylceramide-II3 sulfate + H2O <=> Lactosylceramide sulfate + N-Acetyl-D-galactosamine (R12963, EC 3.2.1.52). Catalysed by hexosaminidase: D8S85_01205.
- Cys-Gly <=> Glycine + L-Cysteine. Cys-Gly + H2O <=> L-Cysteine + Glycine (R00899, EC 3.4.11.2, 3.4.13.-). Catalysed by aminopeptidase N: D8S85_14410; dipeptidase D: D8S85_02485, D8S85_07810.
- R-S-Cysteinylglycine <=> S-Substituted L-cysteine. R-S-Cysteinylglycine + H2O <=> S-Substituted L-cysteine + Glycine (R04951, EC 3.4.11.2, 3.4.13.-). Catalysed by aminopeptidase N: D8S85_14410; dipeptidase D: D8S85_02485, D8S85_07810.
- Nitroalkane <=> Nitrite. Ethylnitronate + Oxygen + Reduced FMN <=> Acetaldehyde + Nitrite + FMN + H2O (R00025, EC 1.13.12.16). Catalysed by nitronate monooxygenase: D8S85_04995.
- L-Asparagine <=> L-Aspartate. L-Asparagine + H2O <=> L-Aspartate + Ammonia (R00485, EC 3.5.1.1). Catalysed by L-asparaginase: D8S85_02645, D8S85_11845.
- L-Asparagine <=> L-Aspartate. ATP + L-Aspartate + L-Glutamine + H2O <=> AMP + Diphosphate + L-Asparagine + L-Glutamate (R00578, EC 6.3.5.4). Catalysed by asparagine synthase (glutamine-hydrolysing): asnB (D8S85_14475).
- ITP <=> IMP. ITP + H2O <=> IMP + Diphosphate (R00720, EC 3.6.1.66). Catalysed by XTP/dITP diphosphohydrolase: D8S85_14285.
- Dolichyl phosphate D-mannose <=> GDP-mannose + Dolichyl phosphate. GDP-mannose + Dolichyl phosphate <=> GDP + Dolichyl phosphate D-mannose (R01009, EC 2.4.1.83). Catalysed by dolichol-phosphate mannosyltransferase: D8S85_09330.
- Butanoylphosphate <=> Butanoyl-CoA. Butanoyl-CoA + Orthophosphate <=> CoA + Butanoylphosphate (R01174, EC 2.3.1.19). Catalysed by phosphate butyryltransferase: D8S85_02690.
- 2-Oxosuccinamate <=> Oxaloacetate. 2-Oxosuccinamate + H2O <=> Oxaloacetate + Ammonia (R00348, EC 3.5.1.3). Catalysed by omega-amidase: D8S85_02745.
- Acyl-[acyl-carrier protein] <=> trans-2,3-Dehydroacyl-[acyl-carrier protein]. Acyl-[acyl-carrier protein] + NADP+ <=> trans-2,3-Dehydroacyl-[acyl-carrier protein] + NADPH + H+ (R01404, EC 1.3.1.10). Catalysed by enoyl-[acyl-carrier protein] reductase I: D8S85_02600.
- Cob(I)alamin <=> Cobamide coenzyme. ATP + Cob(I)alamin <=> Triphosphate + Cobamide coenzyme (R01492, EC 2.5.1.17). Catalysed by cob(I)alamin adenosyltransferase: D8S85_09360, D8S85_10820.
- Butanoylphosphate <=> Butanoic acid. ATP + Butanoic acid <=> ADP + Butanoylphosphate (R01688, EC 2.7.2.7). Catalysed by butyrate kinase: buk (D8S85_02140).
- Butanoic acid <=> Butanoyl-CoA. Butanoyl-CoA + Acetate <=> Butanoic acid + Acetyl-CoA (R01179, EC 2.8.3.8). Catalysed by acetate CoA/acetoacetate CoA-transferase alpha subunit: D8S85_10205; acetate CoA/acetoacetate CoA-transferase beta subunit: D8S85_10255.
- (R)-S-Lactoylglutathione <=> (R)-Lactate. (R)-S-Lactoylglutathione + H2O <=> Glutathione + (R)-Lactate (R01736, EC 3.1.2.6). Catalysed by hydroxyacylglutathione hydrolase: D8S85_19180.
- Imidazole-4-acetaldehyde <=> Imidazole-4-acetate. Imidazole-4-acetaldehyde + NAD+ + H2O <=> Imidazole-4-acetate + NADH + H+ (R04065, EC 1.2.1.3). Catalysed by aldehyde dehydrogenase (NAD+): D8S85_09550.
- Nicotinamide-beta-riboside <=> Nicotinamide. Nicotinamide-beta-riboside + Orthophosphate <=> Nicotinamide + alpha-D-Ribose 1-phosphate (R02294, EC 2.4.2.1). Catalysed by purine-nucleoside phosphorylase: D8S85_17890.
- Nicotinamide D-ribonucleotide <=> NAD+. ATP + Nicotinamide D-ribonucleotide <=> Diphosphate + NAD+ (R00137, EC 2.7.7.18). Catalysed by nicotinate-nucleotide adenylyltransferase: D8S85_14135.
- Deoxycytidine <=> Deoxyuridine. Deoxycytidine + H2O <=> Deoxyuridine + Ammonia (R02485, EC 3.5.4.5). Catalysed by cytidine deaminase: cdd.
- Deoxyuridine <=> Uracil. Deoxyuridine + Orthophosphate <=> Uracil + 2-Deoxy-D-ribose 1-phosphate (R02484, EC 2.4.2.3, 2.4.2.1). Catalysed by uridine phosphorylase: D8S85_09820; purine-nucleoside phosphorylase: D8S85_17890.
- (R)-S-Lactoylglutathione <=> Methylglyoxal. (R)-S-Lactoylglutathione <=> Glutathione + Methylglyoxal (R02530, EC 4.4.1.5). Catalysed by lactoylglutathione lyase: D8S85_19860.
- beta-D-Fructose 6-phosphate <=> alpha-D-Glucose 6-phosphate. alpha-D-Glucose 6-phosphate <=> beta-D-Fructose 6-phosphate (R02740, EC 5.3.1.9). Catalysed by glucose-6-phosphate isomerase: D8S85_01380.
- 2-Deoxy-D-ribose 5-phosphate <=> D-Glyceraldehyde 3-phosphate. 2-Deoxy-D-ribose 5-phosphate <=> D-Glyceraldehyde 3-phosphate + Acetaldehyde (R01066, EC 4.1.2.4). Catalysed by deoxyribose-phosphate aldolase: deoC (D8S85_13485).
- 3-Oxoacyl-[acyl-carrier protein] <=> (3R)-3-Hydroxyacyl-[acyl-carrier protein]. (3R)-3-Hydroxyacyl-[acyl-carrier protein] + NADP+ <=> 3-Oxoacyl-[acyl-carrier protein] + NADPH + H+ (R02767, EC 1.1.1.100). Catalysed by 3-oxoacyl-[acyl-carrier protein] reductase: fabG.
- (3R)-3-Hydroxyacyl-[acyl-carrier protein] <=> trans-2,3-Dehydroacyl-[acyl-carrier protein]. (3R)-3-Hydroxyacyl-[acyl-carrier protein] <=> trans-2,3-Dehydroacyl-[acyl-carrier protein] + H2O (R10208, EC 4.2.1.59). Catalysed by UDP-3-O-[3-hydroxymyristoyl] N-acetylglucosamine deacetylase / 3-hydroxyacyl-[acyl-carrier-protein] dehydratase: D8S85_17180.
- UDP-N-acetylmuramoyl-L-alanine <=> UDP-N-acetylmuramoyl-L-alanyl-D-glutamate. ATP + UDP-N-acetylmuramoyl-L-alanine + D-Glutamate <=> ADP + Orthophosphate + UDP-N-acetylmuramoyl-L-alanyl-D-glutamate (R02783, EC 6.3.2.9). Catalysed by UDP-N-acetylmuramoylalanine--D-glutamate ligase: murD (D8S85_05265).
- UDP-N-acetylmuramoyl-L-alanyl-gamma-D-glutamyl-L-lysine <=> UDPMurNAc(oyl-L-Ala-D-gamma-Glu-L-Lys-D-Ala-D-Ala). ATP + UDP-N-acetylmuramoyl-L-alanyl-gamma-D-glutamyl-L-lysine + D-Alanyl-D-alanine <=> ADP + Orthophosphate + UDPMurNAc(oyl-L-Ala-D-gamma-Glu-L-Lys-D-Ala-D-Ala) (R04573, EC 6.3.2.10). Catalysed by Alr-MurF fusion protein: D8S85_08835; UDP-N-acetylmuramoyl-tripeptide--D-alanyl-D-alanine ligase: murF.
- UDPMurNAc(oyl-L-Ala-D-gamma-Glu-L-Lys-D-Ala-D-Ala) <=> MurAc(oyl-L-Ala-D-gamma-Glu-L-Lys-D-Ala-D-Ala)-diphospho-undecaprenol. UDPMurNAc(oyl-L-Ala-D-gamma-Glu-L-Lys-D-Ala-D-Ala) + di-trans,poly-cis-Undecaprenyl phosphate <=> UMP + MurAc(oyl-L-Ala-D-gamma-Glu-L-Lys-D-Ala-D-Ala)-diphospho-undecaprenol (R05629, EC 2.7.8.13). Catalysed by phospho-N-acetylmuramoyl-pentapeptide-transferase: D8S85_05270.
- MurAc(oyl-L-Ala-D-gamma-Glu-L-Lys-D-Ala-D-Ala)-diphospho-undecaprenol <=> Undecaprenyl-diphospho-N-acetylmuramoyl-(N-acetylglucosamine)-L-alanyl-gamma-D-glutamyl-L-lysyl-D-alanyl-D-alanine. MurAc(oyl-L-Ala-D-gamma-Glu-L-Lys-D-Ala-D-Ala)-diphospho-undecaprenol + UDP-N-acetyl-alpha-D-glucosamine <=> Undecaprenyl-diphospho-N-acetylmuramoyl-(N-acetylglucosamine)-L-alanyl-gamma-D-glutamyl-L-lysyl-D-alanyl-D-alanine + UDP (R05662, EC 2.4.1.227). Catalysed by UDP-N-acetylglucosamine--N-acetylmuramyl-(pentapeptide) pyrophosphoryl-undecaprenol N-acetylglucosamine transferase: murG.
- XTP <=> Xanthosine 5'-phosphate. XTP + H2O <=> Xanthosine 5'-phosphate + Diphosphate (R02720, EC 3.6.1.66). Catalysed by XTP/dITP diphosphohydrolase: D8S85_14285.
- Pantetheine <=> Pantetheine 4'-phosphate. ATP + Pantetheine <=> ADP + Pantetheine 4'-phosphate (R02971, EC 2.7.1.33). Catalysed by type III pantothenate kinase: D8S85_16885.
- Vinylacetyl-CoA <=> Crotonoyl-CoA (R03031, EC 5.3.3.3). Catalysed by 4-hydroxybutyryl-CoA dehydratase / vinylacetyl-CoA-Delta-isomerase: D8S85_11120.
- UDP-N-acetylmuramoyl-L-alanine <=> UDP-N-acetylmuramate. ATP + UDP-N-acetylmuramate + L-Alanine <=> ADP + Orthophosphate + UDP-N-acetylmuramoyl-L-alanine (R03193, EC 6.3.2.8). Catalysed by UDP-N-acetylmuramate--alanine ligase: D8S85_05250.
- 4-Trimethylammoniobutanal <=> 4-Trimethylammoniobutanoate. 4-Trimethylammoniobutanal + NAD+ + H2O <=> 4-Trimethylammoniobutanoate + NADH + H+ (R03283, EC 1.2.1.3). Catalysed by aldehyde dehydrogenase (NAD+): D8S85_09550.
- 2-Carboxy-2,5-dihydro-5-oxofuran-2-acetate <=> 2-Oxo-2,3-dihydrofuran-5-acetate. 2-Carboxy-2,5-dihydro-5-oxofuran-2-acetate <=> 2-Oxo-2,3-dihydrofuran-5-acetate + CO2 (R03470, EC 4.1.1.44). Catalysed by 4-carboxymuconolactone decarboxylase: D8S85_04665.
- Carbamate <=> Carbamoyl phosphate. ATP + Carbamate <=> ADP + Carbamoyl phosphate (R01395, EC 2.7.2.2, 6.3.5.5). Catalysed by carbamate kinase: D8S85_18560; carbamoyl-phosphate synthase large subunit: carB; carbamoyl-phosphate synthase small subunit: carA.
- D-Allose 6-phosphate <=> D-Allulose 6-phosphate (R09030, EC 5.3.1.6). Catalysed by ribose 5-phosphate isomerase B: rpiB.
- L-Selenocysteine <=> L-Alanine + Hydrogen selenide. L-Selenocysteine + Reduced acceptor <=> Hydrogen selenide + L-Alanine + Acceptor (R03599, EC 4.4.1.16). Catalysed by cysteine desulfurase / selenocysteine lyase: D8S85_08425.
- Glutaminyl-tRNA <=> L-Glutamine. ATP + L-Glutamine + tRNA(Gln) <=> AMP + Diphosphate + Glutaminyl-tRNA (R03652, EC 6.1.1.18). Catalysed by glutaminyl-tRNA synthetase: D8S85_19165.
- Globoside <=> alpha-D-Galactosyl-(1->4)-beta-D-galactosyl-(1->4)-beta-D-glucosyl-(1<->1)-ceramide. alpha-D-Galactosyl-(1->4)-beta-D-galactosyl-(1->4)-beta-D-glucosyl-(1<->1)-ceramide + N-Acetyl-D-galactosamine <=> Globoside + H2O (R04184, EC 3.2.1.52). Catalysed by hexosaminidase: D8S85_01205.
- 2-Methylbut-2-enoyl-CoA <=> (S)-2-Methylbutanoyl-CoA. (S)-2-Methylbutanoyl-CoA + Acceptor <=> 2-Methylbut-2-enoyl-CoA + Reduced acceptor (R03172, EC 1.3.8.1). Catalysed by butyryl-CoA dehydrogenase: D8S85_10265.
- N-Acetyl-D-galactosaminyl-(N-acetylneuraminyl)-D-galactosyl-D-glucosylceramide <=> GM3. N-Acetyl-D-galactosaminyl-(N-acetylneuraminyl)-D-galactosyl-D-glucosylceramide + H2O <=> GM3 + N-Acetyl-D-galactosamine (R04586, EC 3.2.1.52). Catalysed by hexosaminidase: D8S85_01205.
- 5-Hydroxyindoleacetaldehyde <=> 5-Hydroxyindoleacetate. 5-Hydroxyindoleacetaldehyde + NAD+ + H2O <=> 5-Hydroxyindoleacetate + H+ + NADH (R04903, EC 1.2.1.3). Catalysed by aldehyde dehydrogenase (NAD+): D8S85_09550.
- L-Selenocystathionine <=> Selenohomocysteine. L-Selenocystathionine + H2O <=> Selenohomocysteine + Ammonia + Pyruvate (R04941, EC 4.4.1.13). Catalysed by cysteine-S-conjugate beta-lyase: D8S85_12735.
- Selenohomocysteine <=> L-Selenomethionine. Selenohomocysteine + 5-Methyltetrahydropteroyltri-L-glutamate <=> L-Selenomethionine + Tetrahydropteroyltri-L-glutamate (R09365, EC 2.1.1.13). Catalysed by 5-methyltetrahydrofolate--homocysteine methyltransferase: D8S85_03065.
- L-Selenomethionine <=> Selenomethionyl-tRNA(Met). ATP + L-Selenomethionine + tRNA(Met) <=> AMP + Diphosphate + Selenomethionyl-tRNA(Met) (R04773, EC 6.1.1.10). Catalysed by methionyl-tRNA synthetase: D8S85_08970.
- GA2 <=> Lactosylceramide. GA2 + H2O <=> Lactosylceramide + N-Acetyl-D-galactosamine (R03492, EC 3.2.1.52). Catalysed by hexosaminidase: D8S85_01205.
- trans-3-Chloroacrylic acid <=> trans-3-Chloroallyl aldehyde. trans-3-Chloroallyl aldehyde + H2O <=> trans-3-Chloroacrylic acid + 2 H+ (R05237, EC 1.2.1.3). Catalysed by aldehyde dehydrogenase (NAD+): D8S85_09550.
- cis-3-Chloroacrylic acid <=> cis-3-Chloroallyl aldehyde. cis-3-Chloroallyl aldehyde + H2O <=> cis-3-Chloroacrylic acid + 2 H+ (R05238, EC 1.2.1.3). Catalysed by aldehyde dehydrogenase (NAD+): D8S85_09550.
- Chloroacetic acid <=> Chloroacetaldehyde. Chloroacetaldehyde + NAD+ + H2O <=> Chloroacetic acid + NADH + H+ (R05286, EC 1.2.1.3). Catalysed by aldehyde dehydrogenase (NAD+): D8S85_09550.
- L-Allothreonine <=> Glycine. L-Allothreonine <=> Glycine + Acetaldehyde (R06171, EC 4.1.2.48). Catalysed by threonine aldolase: D8S85_00805.
- Linamarin <=> Acetone cyanohydrin. Linamarin + H2O <=> Acetone cyanohydrin + beta-D-Glucose (R10040, EC 3.2.1.21). Catalysed by beta-glucosidase: D8S85_09470.
- Propan-2-ol <=> Acetone. Propan-2-ol + NAD+ <=> Acetone + NADH + H+ (R10703, EC 1.1.1.-). Catalysed by alcohol dehydrogenase: D8S85_08495.
- L-Allothreonine <=> L-2-Amino-3-oxobutanoic acid. L-Allothreonine + NADP+ <=> L-2-Amino-3-oxobutanoic acid + NADPH + H+ (R10851, EC 1.1.1.381). Catalysed by 3-hydroxy acid dehydrogenase / malonic semialdehyde reductase: D8S85_04805.
- (S)-2-Aminobutanoate <=> 2-Oxobutanoate. (S)-2-Aminobutanoate + 2-Oxoglutarate <=> 2-Oxobutanoate + L-Glutamate (R10991, EC 2.6.1.42). Catalysed by branched-chain amino acid aminotransferase: D8S85_02170.
- H. pylori KDO2-lipid IVA <=> Stearoyl-KDO2-lipid IVA. Octadecanoyl-[acyl-carrier protein] + H. pylori KDO2-lipid IVA <=> Stearoyl-KDO2-lipid IVA + Acyl-carrier protein (R12193, EC 2.3.1.-). Catalysed by Kdo2-lipid IVA lauroyltransferase/acyltransferase: D8S85_09985.
- Daidzin <=> Daidzein. Daidzin + H2O <=> Daidzein + beta-D-Glucose (R13051, EC 3.2.1.21). Catalysed by beta-glucosidase: D8S85_09470.
- Acyl-[acyl-carrier protein] + Malonyl-[acyl-carrier protein] <=> 3-Oxoacyl-[acyl-carrier protein] + CO2 + Acyl-carrier protein (R02768, EC 2.3.1.179). Catalysed by 3-oxoacyl-[acyl-carrier-protein] synthase II: fabF.

Other genes on the map:
- atpB (D8S85_06735): ATP synthase F0 subunit A [K02108]
- atpF (D8S85_06725): ATP synthase F0 subunit B [K02109]
- atpE (D8S85_06730): ATP synthase F0 subunit C [K02110]
- D8S85_06715: F0F1 ATP synthase subunit alpha [K02111; EC 7.1.2.2, 7.2.2.1]
- D8S85_06745: F0F1 ATP synthase subunit beta [K02112; EC 7.1.2.2, 7.2.2.1]
- D8S85_06720: F0F1 ATP synthase subunit delta [K02113]
- atpC (D8S85_06740): ATP synthase F1 subunit epsilon [K02114]
- atpG (D8S85_06710): ATP synthase F1 subunit gamma [K02115]
- D8S85_17355: V-type ATP synthase subunit A [K02117; EC 7.1.2.2, 7.2.2.1]
- D8S85_17360: V-type ATP synthase subunit B [K02118]
- D8S85_17370: V-type ATP synthase subunit D [K02120]
- D8S85_17345: V-type ATP synthase subunit E [K02121]
- D8S85_17375: ATPase [K02123]
- D8S85_17380: ATPase [K02124]
- nagB (D8S85_17950): glucosamine-6-phosphate deaminase [K02564; EC 3.5.99.6]
- D8S85_08675: glycosyltransferase family 9 protein [K02843; EC 2.4.99.24]
- D8S85_05280: PASTA domain-containing protein [K03587; EC 3.4.16.4]
- D8S85_02710: peptidoglycan glycosyltransferase [K05366; EC 2.4.99.28, 3.4.16.4]
- D8S85_13010: penicillin-binding protein [K05366; EC 2.4.99.28, 3.4.16.4]
- pbpC (D8S85_04815): penicillin-binding protein 1C [K05367; EC 2.4.99.28]
- pbpC (D8S85_19395): penicillin-binding protein 1C [K05367; EC 2.4.99.28]
- mrdA (D8S85_02355): penicillin-binding protein 2 [K05515; EC 3.4.16.4]
- dacB (D8S85_05205): D-alanyl-D-alanine carboxypeptidase/D-alanyl-D-alanine-endopeptidase [K07259; EC 3.4.16.4, 3.4.21.-]

Name of this pathway: Metabolic pathways - Butyricimonas faecalis
KEGG pathway buy01100

Modules complete in this genome:
- Lysine biosynthesis, DAP dehydrogenase pathway, aspartate => lysine (M00526)
- Tetrahydrofolate biosynthesis, GTP => THF (M00126)
- De novo pyrimidine biosynthesis, glutamine (+ PRPP) => UMP (M00051)
- beta-Oxidation, acyl-CoA synthesis (M00086)
- CMP-KDO biosynthesis, ribulose-5P => CMP-KDO (M00063)
- C1-unit interconversion, prokaryotes (M00140)
- Histidine degradation, histidine => N-formiminoglutamate => glutamate (M00045)
- Glycolysis, core module involving three-carbon compounds (M00002)
- Gluconeogenesis, oxaloacetate => fructose-6P (M00003)
- Pentose phosphate pathway (Pentose phosphate cycle) (M00004)
- PRPP biosynthesis, ribose-5P => PRPP (M00005)
- Pentose phosphate pathway, oxidative phase, glucose-6P => ribulose-5P (M00006)
- Glycolysis (Embden-Meyerhof pathway), glucose => pyruvate (M00001)
- NAD biosynthesis, aspartate => quinolinate => NAD (M00115)
- Pentose phosphate pathway, non-oxidative phase, fructose-6P => ribose-5P (M00007)
- Coenzyme A biosynthesis, pantothenate => CoA (M00120)
- Biotin biosynthesis, pimeloyl-ACP/CoA => biotin (M00123)
- Glycine cleavage system (M00621)
- F-type ATPase, prokaryotes and chloroplasts (M00157)
- Phosphate acetyltransferase-acetate kinase pathway, acetyl-CoA => acetate (M00579)
- Fatty acid biosynthesis, elongation (M00083)
- Pyruvate oxidation, pyruvate => acetyl-CoA (M00307)
- Phosphatidylethanolamine (PE) biosynthesis, PA => PS => PE (M00093)
- Arginine biosynthesis, ornithine => arginine (M00844)
- dTDP-L-Rha biosynthesis, Glc-1P => dTDP-L-Rha (M00793)
- Lipoic acid biosynthesis, plants and bacteria, octanoyl-ACP => dihydrolipoyl-E2/H (M00881)
- UDP-L-FucNAc biosynthesis, UDP-GlcNAc => UDP-L-FucNAc (M00923)
- Pyridoxal phosphate biosynthesis, R5P + glyceraldehyde-3P + glutamine => pyridoxal-P (M00916)
- Thiamine salvage pathway, HMP/HET => TMP (M00899)
- PreQ1 biosynthesis, GTP => 7-Aminomethyl-7-deazaguanine (M00988)
- UDP-GlcA/GalA biosynthesis, UDP-Glc => UDP-GlcA => UDP-GalA (M00999)
- UDP-ManNAcA biosynthesis, UDP-GlcNAc => UDP-ManNAcA (M01014)
- GDP-Man biosynthesis, Fru-6P => GDP-Man (M01000)
